# Cardiolipin Biosynthesis CL(20:5(5Z,8Z,11Z,14Z,17Z)/20:4(5Z,8Z,11Z,14Z)/18:1(9Z)/20:3(11Z,14Z,17Z)) (SMP0250723)

Organism: Homo sapiens
Category: Metabolite Pathway / Metabolic

## Reactions among these elements
1. Dihydroxyacetone phosphate + NADH => Glycerol 3-phosphate + NAD; enzyme: Glycerol-3-phosphate dehydrogenase [NAD(+)], cytoplasmic (GPD1)
2. Eicosapentaenoyl-CoA + Glycerol 3-phosphate => Coenzyme A + LysoPA(20:5(5Z,8Z,11Z,14Z,17Z)/0:0); enzyme: Glycerol-3-phosphate acyltransferase (GPAM)

## Proteins
Glycerol-3-phosphate dehydrogenase [NAD(+)], cytoplasmic (GPD1, P21695); 1-Acyl-sn-glycerol-3-phosphate acyltransferase epsilon (AGPAT5, Q9NUQ2); Phosphatidate cytidylyltransferase 2 (CDS2, O95674); CDP-diacylglycerol--glycerol-3-phosphate 3-phosphatidyltransferase, mitochondrial (PGS1, Q32NB8); Phosphatidylglycerophosphatase and protein-tyrosine phosphatase 1 (PTPMT1, Q8WUK0); Cardiolipin synthase (CRLS1, Q9UJA2); Glycerol-3-phosphate acyltransferase

## Genes in the diagram
GPAM

## Metabolites
Arachidonyl-CoA; Coenzyme A; Cytidine monophosphate; Cytidine triphosphate; Dihydroxyacetone phosphate; Eicosapentaenoyl-CoA; Glycerol 3-phosphate; Hydrogen Ion; LysoPA(20:5(5Z,8Z,11Z,14Z,17Z)/0:0); NAD; NADH; PA(20:5(5Z,8Z,11Z,14Z,17Z)/20:4(5Z,8Z,11Z,14Z)); PG(16:0/16:0); Phosphate; Pyrophosphate; Water

## Description
Cardiolipin (CL) is an important component of the inner mitochondrial membrane where it constitutes about 20% of the total lipid composition. It is essential for the optimal function of numerous enzymes that are involved in mitochondrial energy metabolism (Wikipedia). Cardiolipin biosynthesis occurs mainly in the mitochondria, but there also exists an alternative synthesis route for CDP-diacylglycerol that takes place in the endoplasmic reticulum. This second route may supplement this pathway. All membrane-localized enzymes are coloured dark green in the image. First, dihydroxyacetone phosphate (or glycerone phosphate) from glycolysis is used by the cytosolic enzyme glycerol-3-phosphate dehydrogenase [NAD(+)] to synthesize sn-glycerol 3-phosphate. Second, the mitochondrial outer membrane enzyme glycerol-3-phosphate acyltransferase esterifies an acyl-group to the sn-1 position of sn-glycerol 3-phosphate to form 1-acyl-sn-glycerol 3-phosphate (lysophosphatidic acid or LPA). Third, the enzyme 1-acyl-sn-glycerol-3-phosphate acyltransferase converts LPA into phosphatidic acid (PA or 1,2-diacyl-sn-glycerol 3-phosphate) by esterifying an acyl-group to the sn-2 position of the glycerol backbone. PA is then transferred to the inner mitochondrial membrane to continue cardiolipin synthesis. Fourth, magnesium-dependent phosphatidate cytidylyltransferase catalyzes the conversion of PA into CDP-diacylglycerol. Fifth, CDP-diacylglycerol--glycerol-3-phosphate 3-phosphatidyltransferase synthesizes phosphatidylglycerophosphate (PGP). Sixth, phosphatidylglycerophosphatase and protein-tyrosine phosphatase dephosphorylates PGP to form phosphatidylglycerol (PG). Last, cardiolipin synthase catalyzes the synthesis of cardiolipin by transferring a phosphatidyl group from a second CDP-diacylglycerol to PG. It requires a divalent metal cation cofactor.

## References
PMID 16678169, PMID 21173190, PMID 22409430, PMID 18238778, PMID 16460752, PMID 24549054, PMID 7772607, PMID 14702039, PMID 17974005